Glutathione metabolism - Staphylococcus aureus subsp. aureus MW2 (CA-MRSA)
KEGG pathway sam00480
Organism: Staphylococcus aureus subsp. aureus MW2 (CA-MRSA) (Prokaryotes > Bacteria > Bacilli > Staphylococcus)
Projected from a reference pathway through KEGG orthologs, so not all of it need apply to this organism.
Class: Metabolism > Metabolism of other amino acids

Reactions
5-Oxoproline => L-Glutamate. ATP + 5-Oxoproline + 2 H2O <=> ADP + Orthophosphate + L-Glutamate (R00251, EC 3.5.2.9). Catalysed by 5-oxoprolinase (ATP-hydrolysing) subunit A: MW1555.
Glutathione => Glutathione disulfide. Hydrogen peroxide + 2 Glutathione <=> Glutathione disulfide + 2 H2O (R00274, EC 1.11.1.9). Catalysed by glutathione peroxidase: bsaA (MW1188), ORFID:MW2541 (MW2541).
Glutathione => Cys-Gly + L-Glutamate. Glutathione + H2O <=> Cys-Gly + L-Glutamate (R00494, EC 3.4.19.13). Catalysed by gamma-glutamyltranspeptidase / glutathione hydrolase: ORFID:MW0185 (MW0185).
Cys-Gly => Glycine + L-Cysteine. Cys-Gly + H2O <=> L-Cysteine + Glycine (R00899, EC 3.4.11.1). Catalysed by leucyl aminopeptidase: ampA (MW0824).
Glutathione + L-Amino acid => (5-L-Glutamyl)-L-amino acid + Cys-Gly. Glutathione + L-Amino acid <=> Cys-Gly + (5-L-Glutamyl)-L-amino acid (R01262, EC 2.3.2.2). Catalysed by gamma-glutamyltranspeptidase / glutathione hydrolase: ORFID:MW0185.
R-S-Glutathione => R-S-Cysteinylglycine + L-Glutamate. R-S-Glutathione + H2O <=> R-S-Cysteinylglycine + L-Glutamate (R03916, EC 2.3.2.2). Catalysed by gamma-glutamyltranspeptidase / glutathione hydrolase: ORFID:MW0185.
R-S-Cysteinylglycine => S-Substituted L-cysteine + Glycine. R-S-Cysteinylglycine + H2O <=> S-Substituted L-cysteine + Glycine (R04951, EC 3.4.11.1). Catalysed by leucyl aminopeptidase: ampA.
NADP+ => NADPH. Isocitrate + NADP+ <=> 2-Oxoglutarate + CO2 + NADPH + H+ (R00267, EC 1.1.1.42). Catalysed by isocitrate dehydrogenase: citC (MW1638).
NADP+ => NADPH. 6-Phospho-D-gluconate + NADP+ <=> D-Ribulose 5-phosphate + CO2 + NADPH + H+ (R01528, EC 1.1.1.44). Catalysed by 6-phosphogluconate dehydrogenase: gnd (MW1464).
NADP+ => NADPH. beta-D-Glucose 6-phosphate + NADP+ <=> D-Glucono-1,5-lactone 6-phosphate + NADPH + H+ (R02736, EC 1.1.1.363, 1.1.1.49). Catalysed by glucose-6-phosphate 1-dehydrogenase: MW1459.
